One subsystem of iLB1027_lipid (pwendering/respiration_modelling), a genome-scale metabolic model of an organism or community that the file does not name: 298 reactions and 17 genes (part 2 of 5).

- 1,2-Diacyl-3-O-galactosyl-sn-glycerol(14:0/16:1(9Z)) + 1,2-Diacyl-3-O-galactosyl-sn-glycerol(18:1(9Z)/16:3(6Z,9Z,12Z)) → 1,2-Diacyl-sn-glycerol(14:0/16:1(9Z)) + Digalactosyl-diacylglycerol(18:1(9Z)/16:3(6Z,9Z,12Z)) in the chloroplast. Galactolipid galactosyltransferase(18:1(9Z)/16:3(6Z,9Z,12Z)) (EC 2.4.1.184), encoded by 312047. Based on homology. Restricted to values observed in literature (doi: 10.1111/pre.12015), (Journal of General Microbiology (1993), 139, 465-472), (DOI: 10.1016/S0031-9422(00)83880-7), (DOI: 10.1016/S0031-9422(97)01080-7) and http://dx.doi.org/10.1104/pp.114. 312047 assessed to be periplastic targeted (between ER and Plastid).
- 1,2-Diacyl-3-O-galactosyl-sn-glycerol(14:0/16:1(9Z)) + 1,2-Diacyl-3-O-galactosyl-sn-glycerol(20:5(5Z,8Z,11Z,14Z,17Z)/16:3(6Z,9Z,12Z)) → 1,2-Diacyl-sn-glycerol(14:0/16:1(9Z)) + Digalactosyl-diacylglycerol(20:5(5Z,8Z,11Z,14Z,17Z)/16:3(6Z,9Z,12Z)) in the chloroplast. Galactolipid galactosyltransferase(20:5(5Z,8Z,11Z,14Z,17Z)/16:3(6Z,9Z,12Z)) (EC 2.4.1.184), encoded by 312047. Based on homology. Restricted to values observed in literature (doi: 10.1111/pre.12015), (Journal of General Microbiology (1993), 139, 465-472), (DOI: 10.1016/S0031-9422(00)83880-7), (DOI: 10.1016/S0031-9422(97)01080-7) and http://dx.doi.org/10.1104/pp.114. 312047 assessed to be periplastic targeted (between ER and Plastid).
- 2 H2O + 1,2-Diacyl-3-O-galactosyl-sn-glycerol(14:0/16:1(9Z)) → 2 H+ + (9Z)-hexadecenoate + Tetradecanoate (C14:0) + 3-beta-D-Galactosyl-sn-glycerol in the chloroplast. Galactolipid acylhydrolase (MGDG)(14:0/16:1(9Z)) (EC 3.1.1.26), encoded by 312027. Based on homology. Calcium-independent phospholipase A2-gamma; homology to AT1G61850, glycolipids MGDG and DGDG are the best substrates and to a less extend PG. Among the phospholipids, PG is by far the best substrate, followed by PI, PC, and PE with a sn-1 hydrolysis preference. Also accepts PA but with a sn-2 hydrolysis preference. Gene predicted to be plastid periplasm targeted (between ER and Plastid).
- Glycerol 3-phosphate + Palmitoy-[acyl-carrier protein] (C16:0) → Acyl-carrier protein + 1-Hexadecanoyl-sn-glycerol-3-phosphate in the chloroplast. glycerol-3-phosphate: acyl-ACP acyltransferase (16:0) (EC 2.3.1.15), encoded by 311281. Based on homology. Good EST evidence.
- Palmitoy-[acyl-carrier protein] (C16:0) + 1-Hexadecanoyl-sn-glycerol-3-phosphate → Acyl-carrier protein + 1-hexadecanoyl-2-hexadecanoyl-sn-glycerol-3-phosphate in the chloroplast. 1-Hexadecanoyl-sn-glycerol-3-phosphate O-acyltransferase (16:0) (ACP Substrate) (EC 2.3.1.51), encoded by 310014. Based on homology. Adds a acyl-ACP to the sn-2 position of a 1-acyl-sn-glycerol-3-phosphate molecule. Based on MGDG/DGDG structures, preferentially adds C16 FA-ACPs (doi: 10.1111/pre.12015 and doi: http://dx.doi.org/10.1104/pp.114).
- H+ + CTP + 1-hexadecanoyl-2-hexadecanoyl-sn-glycerol-3-phosphate → Diphosphate + CDP-1,2-diacyl-sn-glycerol(16:0/16:0) in the chloroplast. CDP-diacylglycerol synthase (16:0/16:0) chloroplast (EC 2.7.7.41), encoded by 304481. Based on homology. Poor localization for the enzyme. Reaction needed for phosphatidylglycerol synthesis.
- Glycerol 3-phosphate + (9Z)-hexadecenoyl-[acyl-carrier protein] → Acyl-carrier protein + 1-9-Hexadecenoyl-sn-glycerol-3-phosphate in the chloroplast. glycerol-3-phosphate: acyl-ACP acyltransferase (16:1(9Z)) (EC 2.3.1.15), encoded by 311281. Based on homology. Good EST evidence.
- Palmitoy-[acyl-carrier protein] (C16:0) + 1-9-Hexadecenoyl-sn-glycerol-3-phosphate → Acyl-carrier protein + 1-9-Hexadecenoyl-2-Hexadecanoyl-sn-glycerol-3-phosphate in the chloroplast. 1-9-Hexadecenoyl-sn-glycerol-3-phosphate O-acyltransferase (16:0) (ACP Substrate) (EC 2.3.1.51), encoded by 310014. Based on homology. Adds a acyl-ACP to the sn-2 position of a 1-acyl-sn-glycerol-3-phosphate molecule. Based on MGDG/DGDG structures, preferentially adds C16 FA-ACPs (doi: 10.1111/pre.12015 and doi: http://dx.doi.org/10.1104/pp.114).
- H2O + 1-9-Hexadecenoyl-2-Hexadecanoyl-sn-glycerol-3-phosphate → Phosphate + 1,2-Diacyl-sn-glycerol(16:1(9Z)/16:0) in the chloroplast. Phosphatidate phosphatase(16:1(9Z)/16:0) chloroplast (EC 3.1.3.4), encoded by 304892. Based on homology. Gene not characterized.
- UDP-alpha-D-galactose + 1,2-Diacyl-sn-glycerol(16:1(9Z)/16:0) → H+ + UDP + 1,2-Diacyl-3-O-galactosyl-sn-glycerol(16:1(9Z)/16:0) in the chloroplast. Monogalactosyldiacylglycerol synthase(16:1(9Z)/16:0) (EC 2.4.1.46), encoded by (304454) or (301435) or (309038). Based on homology. 309038 localization is not definitive.
- UDP-alpha-D-galactose + 1,2-Diacyl-3-O-galactosyl-sn-glycerol(16:1(9Z)/16:0) → H+ + UDP + Digalactosyl-diacylglycerol(16:1(9Z)/16:0) in the chloroplast. UDP-galactose-dependent DGDG synthase(16:1(9Z)/16:0) (EC 2.4.1.241), encoded by 303718. Based on homology. Restricted to values observed in literature (doi: 10.1111/pre.12015), (Journal of General Microbiology (1993), 139, 465-472), (DOI: 10.1016/S0031-9422(00)83880-7), (DOI: 10.1016/S0031-9422(97)01080-7) and http://dx.doi.org/10.1104/pp.114. 303718 may be periplastic targeted (between ER and Plastid).
- 2 1,2-Diacyl-3-O-galactosyl-sn-glycerol(16:1(9Z)/16:0) → 1,2-Diacyl-sn-glycerol(16:1(9Z)/16:0) + Digalactosyl-diacylglycerol(16:1(9Z)/16:0) in the chloroplast. Galactolipid galactosyltransferase(16:1(9Z)/16:0) (EC 2.4.1.184), encoded by 312047. Based on homology. Restricted to values observed in literature (doi: 10.1111/pre.12015), (Journal of General Microbiology (1993), 139, 465-472), (DOI: 10.1016/S0031-9422(00)83880-7), (DOI: 10.1016/S0031-9422(97)01080-7) and http://dx.doi.org/10.1104/pp.114. 312047 assessed to be periplastic targeted (between ER and Plastid).
- 1,2-Diacyl-3-O-galactosyl-sn-glycerol(16:1(9Z)/16:0) + 1,2-Diacyl-3-O-galactosyl-sn-glycerol(16:1(9Z)/16:1(9Z)) → 1,2-Diacyl-sn-glycerol(16:1(9Z)/16:1(9Z)) + Digalactosyl-diacylglycerol(16:1(9Z)/16:0) in the chloroplast. Galactolipid galactosyltransferase(16:1(9Z)/16:0) (EC 2.4.1.184), encoded by 312047. Based on homology. Restricted to values observed in literature (doi: 10.1111/pre.12015), (Journal of General Microbiology (1993), 139, 465-472), (DOI: 10.1016/S0031-9422(00)83880-7), (DOI: 10.1016/S0031-9422(97)01080-7) and http://dx.doi.org/10.1104/pp.114. 312047 assessed to be periplastic targeted (between ER and Plastid).
- UDP-alpha-D-galactose + 1,2-Diacyl-sn-glycerol(16:1(9Z)/16:1(9Z)) → H+ + UDP + 1,2-Diacyl-3-O-galactosyl-sn-glycerol(16:1(9Z)/16:1(9Z)) in the chloroplast. Monogalactosyldiacylglycerol synthase(16:1(9Z)/16:1(9Z)) (EC 2.4.1.46), encoded by (304454) or (301435) or (309038). Based on homology. 309038 localization is not definitive.
- 2 H+ + Oxygen + 2 Ferredoxin (reduced) [2Fe-2S] + 1,2-Diacyl-3-O-galactosyl-sn-glycerol(16:1(9Z)/16:1(9Z)) → 2 H2O + 2 Ferredoxin (oxidized) [2Fe-2S] + 1,2-Diacyl-3-O-galactosyl-sn-glycerol(16:1(9Z)/16:2(9Z,12Z)) in the chloroplast. Delta-12 desaturase (16:1(9Z)/16:2(9Z,12Z))(MGDG sn-2) (EC 1.14.19.2), encoded by 300552. Delta12 desaturation reaction in plastid FA biosynthesis. Highly specific for delta9 acyl-ACP FAs. Detailed info here: www.plantphysiol.org/cgi/doi/10.1104/pp.102.018317. Preferentially desaturates the fatty acid on the sn-2 position of MGDG based on lipid profiles in doi: 10.1111/pre.12015 and doi:http://dx.doi.org/10.1104/pp.114.
- 2 H+ + Oxygen + 2 Ferredoxin (reduced) [2Fe-2S] + 1,2-Diacyl-3-O-galactosyl-sn-glycerol(16:1(9Z)/16:2(9Z,12Z)) → 2 H2O + 2 Ferredoxin (oxidized) [2Fe-2S] + 1,2-Diacyl-3-O-galactosyl-sn-glycerol(16:1(9Z)/16:3(6Z,9Z,12Z)) in the chloroplast. Delta-6` desaturase (16:1(9Z)/16:3(6Z,9Z,12Z))(MGDG sn-2) (EC 1.14.19.2), encoded by 305685. Delta6 desaturation reaction in plastid FA biosynthesis to make HTA. Detailed info here: doi:10.1046/j.1432-1033.2002.03104.x. Localized it to the sn-2 position of MGDG based on the lack of desaturated 16:3(6Z,9Z,12Z) in the sn-1 position (doi: 10.1111/pre.12015)
- 1,2-Diacyl-3-O-galactosyl-sn-glycerol(16:1(9Z)/16:0) + 1,2-Diacyl-3-O-galactosyl-sn-glycerol(16:1(9Z)/16:3(6Z,9Z,12Z)) → Digalactosyl-diacylglycerol(16:1(9Z)/16:0) + 1,2-Diacyl-sn-glycerol(16:1(9Z)/16:3(6Z,9Z,12Z)) in the chloroplast. Galactolipid galactosyltransferase(16:1(9Z)/16:0) (EC 2.4.1.184), encoded by 312047. Based on homology. Restricted to values observed in literature (doi: 10.1111/pre.12015), (Journal of General Microbiology (1993), 139, 465-472), (DOI: 10.1016/S0031-9422(00)83880-7), (DOI: 10.1016/S0031-9422(97)01080-7) and http://dx.doi.org/10.1104/pp.114. 312047 assessed to be periplastic targeted (between ER and Plastid).
- UDP-alpha-D-galactose + 1,2-Diacyl-sn-glycerol(16:1(9Z)/16:3(6Z,9Z,12Z)) → H+ + UDP + 1,2-Diacyl-3-O-galactosyl-sn-glycerol(16:1(9Z)/16:3(6Z,9Z,12Z)) in the chloroplast. Monogalactosyldiacylglycerol synthase(16:1(9Z)/16:3(6Z,9Z,12Z)) (EC 2.4.1.46), encoded by (304454) or (301435) or (309038). Based on homology. 309038 localization is not definitive.
- 1,2-Diacyl-3-O-galactosyl-sn-glycerol(16:1(9Z)/16:1(9Z)) + 1,2-Diacyl-3-O-galactosyl-sn-glycerol(16:1(9Z)/16:3(6Z,9Z,12Z)) → Digalactosyl-diacylglycerol(16:1(9Z)/16:1(9Z)) + 1,2-Diacyl-sn-glycerol(16:1(9Z)/16:3(6Z,9Z,12Z)) in the chloroplast. Galactolipid galactosyltransferase(16:1(9Z)/16:1(9Z)) (EC 2.4.1.184), encoded by 312047. Based on homology. Restricted to values observed in literature (doi: 10.1111/pre.12015), (Journal of General Microbiology (1993), 139, 465-472), (DOI: 10.1016/S0031-9422(00)83880-7), (DOI: 10.1016/S0031-9422(97)01080-7) and http://dx.doi.org/10.1104/pp.114. 312047 assessed to be periplastic targeted (between ER and Plastid).
- 1,2-Diacyl-3-O-galactosyl-sn-glycerol(18:1(9Z)/16:1(9Z)) + 1,2-Diacyl-3-O-galactosyl-sn-glycerol(16:1(9Z)/16:3(6Z,9Z,12Z)) → Digalactosyl-diacylglycerol(18:1(9Z)/16:1(9Z)) + 1,2-Diacyl-sn-glycerol(16:1(9Z)/16:3(6Z,9Z,12Z)) in the chloroplast. Galactolipid galactosyltransferase(18:1(9Z)/16:1(9Z)) (EC 2.4.1.184), encoded by 312047. Based on homology. Restricted to values observed in literature (doi: 10.1111/pre.12015), (Journal of General Microbiology (1993), 139, 465-472), (DOI: 10.1016/S0031-9422(00)83880-7), (DOI: 10.1016/S0031-9422(97)01080-7) and http://dx.doi.org/10.1104/pp.114. 312047 assessed to be periplastic targeted (between ER and Plastid).
- 1,2-Diacyl-3-O-galactosyl-sn-glycerol(20:5(5Z,8Z,11Z,14Z,17Z)/16:0) + 1,2-Diacyl-3-O-galactosyl-sn-glycerol(16:1(9Z)/16:3(6Z,9Z,12Z)) → Digalactosyl-diacylglycerol(20:5(5Z,8Z,11Z,14Z,17Z)/16:0) + 1,2-Diacyl-sn-glycerol(16:1(9Z)/16:3(6Z,9Z,12Z)) in the chloroplast. Galactolipid galactosyltransferase(20:5(5Z,8Z,11Z,14Z,17Z)/16:0) (EC 2.4.1.184), encoded by 312047. Based on homology. Restricted to values observed in literature (doi: 10.1111/pre.12015), (Journal of General Microbiology (1993), 139, 465-472), (DOI: 10.1016/S0031-9422(00)83880-7), (DOI: 10.1016/S0031-9422(97)01080-7) and http://dx.doi.org/10.1104/pp.114. 312047 assessed to be periplastic targeted (between ER and Plastid).
- 1,2-Diacyl-3-O-galactosyl-sn-glycerol(20:5(5Z,8Z,11Z,14Z,17Z)/16:1(9Z)) + 1,2-Diacyl-3-O-galactosyl-sn-glycerol(16:1(9Z)/16:3(6Z,9Z,12Z)) → Digalactosyl-diacylglycerol(20:5(5Z,8Z,11Z,14Z,17Z)/16:1(9Z)) + 1,2-Diacyl-sn-glycerol(16:1(9Z)/16:3(6Z,9Z,12Z)) in the chloroplast. Galactolipid galactosyltransferase(20:5(5Z,8Z,11Z,14Z,17Z)/16:1(9Z)) (EC 2.4.1.184), encoded by 312047. Based on homology. Restricted to values observed in literature (doi: 10.1111/pre.12015), (Journal of General Microbiology (1993), 139, 465-472), (DOI: 10.1016/S0031-9422(00)83880-7), (DOI: 10.1016/S0031-9422(97)01080-7) and http://dx.doi.org/10.1104/pp.114. 312047 assessed to be periplastic targeted (between ER and Plastid).
- 1,2-Diacyl-3-O-galactosyl-sn-glycerol(18:1(9Z)/16:2(9Z,12Z)) + 1,2-Diacyl-3-O-galactosyl-sn-glycerol(16:1(9Z)/16:3(6Z,9Z,12Z)) → Digalactosyl-diacylglycerol(18:1(9Z)/16:2(9Z,12Z)) + 1,2-Diacyl-sn-glycerol(16:1(9Z)/16:3(6Z,9Z,12Z)) in the chloroplast. Galactolipid galactosyltransferase(18:1(9Z)/16:2(9Z,12Z)) (EC 2.4.1.184), encoded by 312047. Based on homology. Restricted to values observed in literature (doi: 10.1111/pre.12015), (Journal of General Microbiology (1993), 139, 465-472), (DOI: 10.1016/S0031-9422(00)83880-7), (DOI: 10.1016/S0031-9422(97)01080-7) and http://dx.doi.org/10.1104/pp.114. 312047 assessed to be periplastic targeted (between ER and Plastid).
- 1,2-Diacyl-3-O-galactosyl-sn-glycerol(20:5(5Z,8Z,11Z,14Z,17Z)/16:2(9Z,12Z)) + 1,2-Diacyl-3-O-galactosyl-sn-glycerol(16:1(9Z)/16:3(6Z,9Z,12Z)) → Digalactosyl-diacylglycerol(20:5(5Z,8Z,11Z,14Z,17Z)/16:2(9Z,12Z)) + 1,2-Diacyl-sn-glycerol(16:1(9Z)/16:3(6Z,9Z,12Z)) in the chloroplast. Galactolipid galactosyltransferase(20:5(5Z,8Z,11Z,14Z,17Z)/16:2(9Z,12Z)) (EC 2.4.1.184), encoded by 312047. Based on homology. Restricted to values observed in literature (doi: 10.1111/pre.12015), (Journal of General Microbiology (1993), 139, 465-472), (DOI: 10.1016/S0031-9422(00)83880-7), (DOI: 10.1016/S0031-9422(97)01080-7) and http://dx.doi.org/10.1104/pp.114. 312047 assessed to be periplastic targeted (between ER and Plastid).
- 1,2-Diacyl-3-O-galactosyl-sn-glycerol(16:1(9Z)/16:3(6Z,9Z,12Z)) + 1,2-Diacyl-3-O-galactosyl-sn-glycerol(18:1(9Z)/16:3(6Z,9Z,12Z)) → Digalactosyl-diacylglycerol(18:1(9Z)/16:3(6Z,9Z,12Z)) + 1,2-Diacyl-sn-glycerol(16:1(9Z)/16:3(6Z,9Z,12Z)) in the chloroplast. Galactolipid galactosyltransferase(18:1(9Z)/16:3(6Z,9Z,12Z)) (EC 2.4.1.184), encoded by 312047. Based on homology. Restricted to values observed in literature (doi: 10.1111/pre.12015), (Journal of General Microbiology (1993), 139, 465-472), (DOI: 10.1016/S0031-9422(00)83880-7), (DOI: 10.1016/S0031-9422(97)01080-7) and http://dx.doi.org/10.1104/pp.114. 312047 assessed to be periplastic targeted (between ER and Plastid).
- 1,2-Diacyl-3-O-galactosyl-sn-glycerol(16:1(9Z)/16:3(6Z,9Z,12Z)) + 1,2-Diacyl-3-O-galactosyl-sn-glycerol(20:5(5Z,8Z,11Z,14Z,17Z)/16:3(6Z,9Z,12Z)) → Digalactosyl-diacylglycerol(20:5(5Z,8Z,11Z,14Z,17Z)/16:3(6Z,9Z,12Z)) + 1,2-Diacyl-sn-glycerol(16:1(9Z)/16:3(6Z,9Z,12Z)) in the chloroplast. Galactolipid galactosyltransferase(20:5(5Z,8Z,11Z,14Z,17Z)/16:3(6Z,9Z,12Z)) (EC 2.4.1.184), encoded by 312047. Based on homology. Restricted to values observed in literature (doi: 10.1111/pre.12015), (Journal of General Microbiology (1993), 139, 465-472), (DOI: 10.1016/S0031-9422(00)83880-7), (DOI: 10.1016/S0031-9422(97)01080-7) and http://dx.doi.org/10.1104/pp.114. 312047 assessed to be periplastic targeted (between ER and Plastid).
- 2 H2O + 1,2-Diacyl-3-O-galactosyl-sn-glycerol(16:1(9Z)/16:3(6Z,9Z,12Z)) → 2 H+ + (9Z)-hexadecenoate + (6Z,9Z,12Z)-hexadecatrienoate (C16:3) + 3-beta-D-Galactosyl-sn-glycerol in the chloroplast. Galactolipid acylhydrolase (MGDG)(16:1(9Z)/16:3(6Z,9Z,12Z)) (EC 3.1.1.26), encoded by 312027. Based on homology. Calcium-independent phospholipase A2-gamma; homology to AT1G61850, glycolipids MGDG and DGDG are the best substrates and to a less extend PG. Among the phospholipids, PG is by far the best substrate, followed by PI, PC, and PE with a sn-1 hydrolysis preference. Also accepts PA but with a sn-2 hydrolysis preference. Gene predicted to be plastid periplasm targeted (between ER and Plastid).
- 2 H+ + Oxygen + 2 Ferredoxin (reduced) [2Fe-2S] + 1,2-Diacyl-3-O-galactosyl-sn-glycerol(16:1(9Z)/16:3(6Z,9Z,12Z)) → 2 H2O + 2 Ferredoxin (oxidized) [2Fe-2S] + 1,2-Diacyl-3-O-galactosyl-sn-glycerol(16:2(9Z,12Z)/16:3(6Z,9Z,12Z)) in the chloroplast. Delta-12 desaturase (16:2(9Z,12Z)/16:3(6Z,9Z,12Z))(MGDG sn-1) (EC 1.14.19.2), encoded by 300552. Delta12 desaturation reaction in plastid FA biosynthesis. Highly specific for delta9 acyl-ACP FAs. Detailed info here: www.plantphysiol.org/cgi/doi/10.1104/pp.102.018317. Preferentially desaturates the fatty acid on the sn-2 position of MGDG based on lipid profiles in doi: 10.1111/pre.12015 and doi:http://dx.doi.org/10.1104/pp.114.
- 2 H2O + 1,2-Diacyl-3-O-galactosyl-sn-glycerol(16:2(9Z,12Z)/16:3(6Z,9Z,12Z)) → 2 H+ + (6Z,9Z,12Z)-hexadecatrienoate (C16:3) + 3-beta-D-Galactosyl-sn-glycerol + (9Z,12Z)-hexadecadienoate (C16:2) in the chloroplast. Galactolipid acylhydrolase (MGDG)(16:2(9Z,12Z)/16:3(6Z,9Z,12Z)) (EC 3.1.1.26), encoded by 312027. Based on homology. Calcium-independent phospholipase A2-gamma; homology to AT1G61850, glycolipids MGDG and DGDG are the best substrates and to a less extend PG. Among the phospholipids, PG is by far the best substrate, followed by PI, PC, and PE with a sn-1 hydrolysis preference. Also accepts PA but with a sn-2 hydrolysis preference. Gene predicted to be plastid periplasm targeted (between ER and Plastid).
- 1,2-Diacyl-3-O-galactosyl-sn-glycerol(16:1(9Z)/16:0) + 1,2-Diacyl-3-O-galactosyl-sn-glycerol(16:1(9Z)/16:2(9Z,12Z)) → Digalactosyl-diacylglycerol(16:1(9Z)/16:0) + 1,2-Diacyl-sn-glycerol(16:1(9Z)/16:2(9Z,12Z)) in the chloroplast. Galactolipid galactosyltransferase(16:1(9Z)/16:0) (EC 2.4.1.184), encoded by 312047. Based on homology. Restricted to values observed in literature (doi: 10.1111/pre.12015), (Journal of General Microbiology (1993), 139, 465-472), (DOI: 10.1016/S0031-9422(00)83880-7), (DOI: 10.1016/S0031-9422(97)01080-7) and http://dx.doi.org/10.1104/pp.114. 312047 assessed to be periplastic targeted (between ER and Plastid).
- UDP-alpha-D-galactose + 1,2-Diacyl-sn-glycerol(16:1(9Z)/16:2(9Z,12Z)) → H+ + UDP + 1,2-Diacyl-3-O-galactosyl-sn-glycerol(16:1(9Z)/16:2(9Z,12Z)) in the chloroplast. Monogalactosyldiacylglycerol synthase(16:1(9Z)/16:2(9Z,12Z)) (EC 2.4.1.46), encoded by (304454) or (301435) or (309038). Based on homology. 309038 localization is not definitive.
- 1,2-Diacyl-3-O-galactosyl-sn-glycerol(16:1(9Z)/16:1(9Z)) + 1,2-Diacyl-3-O-galactosyl-sn-glycerol(16:1(9Z)/16:2(9Z,12Z)) → Digalactosyl-diacylglycerol(16:1(9Z)/16:1(9Z)) + 1,2-Diacyl-sn-glycerol(16:1(9Z)/16:2(9Z,12Z)) in the chloroplast. Galactolipid galactosyltransferase(16:1(9Z)/16:1(9Z)) (EC 2.4.1.184), encoded by 312047. Based on homology. Restricted to values observed in literature (doi: 10.1111/pre.12015), (Journal of General Microbiology (1993), 139, 465-472), (DOI: 10.1016/S0031-9422(00)83880-7), (DOI: 10.1016/S0031-9422(97)01080-7) and http://dx.doi.org/10.1104/pp.114. 312047 assessed to be periplastic targeted (between ER and Plastid).
- 1,2-Diacyl-3-O-galactosyl-sn-glycerol(18:1(9Z)/16:1(9Z)) + 1,2-Diacyl-3-O-galactosyl-sn-glycerol(16:1(9Z)/16:2(9Z,12Z)) → Digalactosyl-diacylglycerol(18:1(9Z)/16:1(9Z)) + 1,2-Diacyl-sn-glycerol(16:1(9Z)/16:2(9Z,12Z)) in the chloroplast. Galactolipid galactosyltransferase(18:1(9Z)/16:1(9Z)) (EC 2.4.1.184), encoded by 312047. Based on homology. Restricted to values observed in literature (doi: 10.1111/pre.12015), (Journal of General Microbiology (1993), 139, 465-472), (DOI: 10.1016/S0031-9422(00)83880-7), (DOI: 10.1016/S0031-9422(97)01080-7) and http://dx.doi.org/10.1104/pp.114. 312047 assessed to be periplastic targeted (between ER and Plastid).
- 1,2-Diacyl-3-O-galactosyl-sn-glycerol(20:5(5Z,8Z,11Z,14Z,17Z)/16:0) + 1,2-Diacyl-3-O-galactosyl-sn-glycerol(16:1(9Z)/16:2(9Z,12Z)) → Digalactosyl-diacylglycerol(20:5(5Z,8Z,11Z,14Z,17Z)/16:0) + 1,2-Diacyl-sn-glycerol(16:1(9Z)/16:2(9Z,12Z)) in the chloroplast. Galactolipid galactosyltransferase(20:5(5Z,8Z,11Z,14Z,17Z)/16:0) (EC 2.4.1.184), encoded by 312047. Based on homology. Restricted to values observed in literature (doi: 10.1111/pre.12015), (Journal of General Microbiology (1993), 139, 465-472), (DOI: 10.1016/S0031-9422(00)83880-7), (DOI: 10.1016/S0031-9422(97)01080-7) and http://dx.doi.org/10.1104/pp.114. 312047 assessed to be periplastic targeted (between ER and Plastid).
- 1,2-Diacyl-3-O-galactosyl-sn-glycerol(20:5(5Z,8Z,11Z,14Z,17Z)/16:1(9Z)) + 1,2-Diacyl-3-O-galactosyl-sn-glycerol(16:1(9Z)/16:2(9Z,12Z)) → Digalactosyl-diacylglycerol(20:5(5Z,8Z,11Z,14Z,17Z)/16:1(9Z)) + 1,2-Diacyl-sn-glycerol(16:1(9Z)/16:2(9Z,12Z)) in the chloroplast. Galactolipid galactosyltransferase(20:5(5Z,8Z,11Z,14Z,17Z)/16:1(9Z)) (EC 2.4.1.184), encoded by 312047. Based on homology. Restricted to values observed in literature (doi: 10.1111/pre.12015), (Journal of General Microbiology (1993), 139, 465-472), (DOI: 10.1016/S0031-9422(00)83880-7), (DOI: 10.1016/S0031-9422(97)01080-7) and http://dx.doi.org/10.1104/pp.114. 312047 assessed to be periplastic targeted (between ER and Plastid).
- 1,2-Diacyl-3-O-galactosyl-sn-glycerol(16:1(9Z)/16:2(9Z,12Z)) + 1,2-Diacyl-3-O-galactosyl-sn-glycerol(18:1(9Z)/16:2(9Z,12Z)) → Digalactosyl-diacylglycerol(18:1(9Z)/16:2(9Z,12Z)) + 1,2-Diacyl-sn-glycerol(16:1(9Z)/16:2(9Z,12Z)) in the chloroplast. Galactolipid galactosyltransferase(18:1(9Z)/16:2(9Z,12Z)) (EC 2.4.1.184), encoded by 312047. Based on homology. Restricted to values observed in literature (doi: 10.1111/pre.12015), (Journal of General Microbiology (1993), 139, 465-472), (DOI: 10.1016/S0031-9422(00)83880-7), (DOI: 10.1016/S0031-9422(97)01080-7) and http://dx.doi.org/10.1104/pp.114. 312047 assessed to be periplastic targeted (between ER and Plastid).
- 1,2-Diacyl-3-O-galactosyl-sn-glycerol(16:1(9Z)/16:2(9Z,12Z)) + 1,2-Diacyl-3-O-galactosyl-sn-glycerol(20:5(5Z,8Z,11Z,14Z,17Z)/16:2(9Z,12Z)) → Digalactosyl-diacylglycerol(20:5(5Z,8Z,11Z,14Z,17Z)/16:2(9Z,12Z)) + 1,2-Diacyl-sn-glycerol(16:1(9Z)/16:2(9Z,12Z)) in the chloroplast. Galactolipid galactosyltransferase(20:5(5Z,8Z,11Z,14Z,17Z)/16:2(9Z,12Z)) (EC 2.4.1.184), encoded by 312047. Based on homology. Restricted to values observed in literature (doi: 10.1111/pre.12015), (Journal of General Microbiology (1993), 139, 465-472), (DOI: 10.1016/S0031-9422(00)83880-7), (DOI: 10.1016/S0031-9422(97)01080-7) and http://dx.doi.org/10.1104/pp.114. 312047 assessed to be periplastic targeted (between ER and Plastid).
- 1,2-Diacyl-3-O-galactosyl-sn-glycerol(16:1(9Z)/16:2(9Z,12Z)) + 1,2-Diacyl-3-O-galactosyl-sn-glycerol(18:1(9Z)/16:3(6Z,9Z,12Z)) → Digalactosyl-diacylglycerol(18:1(9Z)/16:3(6Z,9Z,12Z)) + 1,2-Diacyl-sn-glycerol(16:1(9Z)/16:2(9Z,12Z)) in the chloroplast. Galactolipid galactosyltransferase(18:1(9Z)/16:3(6Z,9Z,12Z)) (EC 2.4.1.184), encoded by 312047. Based on homology. Restricted to values observed in literature (doi: 10.1111/pre.12015), (Journal of General Microbiology (1993), 139, 465-472), (DOI: 10.1016/S0031-9422(00)83880-7), (DOI: 10.1016/S0031-9422(97)01080-7) and http://dx.doi.org/10.1104/pp.114. 312047 assessed to be periplastic targeted (between ER and Plastid).
- 1,2-Diacyl-3-O-galactosyl-sn-glycerol(16:1(9Z)/16:2(9Z,12Z)) + 1,2-Diacyl-3-O-galactosyl-sn-glycerol(20:5(5Z,8Z,11Z,14Z,17Z)/16:3(6Z,9Z,12Z)) → Digalactosyl-diacylglycerol(20:5(5Z,8Z,11Z,14Z,17Z)/16:3(6Z,9Z,12Z)) + 1,2-Diacyl-sn-glycerol(16:1(9Z)/16:2(9Z,12Z)) in the chloroplast. Galactolipid galactosyltransferase(20:5(5Z,8Z,11Z,14Z,17Z)/16:3(6Z,9Z,12Z)) (EC 2.4.1.184), encoded by 312047. Based on homology. Restricted to values observed in literature (doi: 10.1111/pre.12015), (Journal of General Microbiology (1993), 139, 465-472), (DOI: 10.1016/S0031-9422(00)83880-7), (DOI: 10.1016/S0031-9422(97)01080-7) and http://dx.doi.org/10.1104/pp.114. 312047 assessed to be periplastic targeted (between ER and Plastid).
- 2 H2O + 1,2-Diacyl-3-O-galactosyl-sn-glycerol(16:1(9Z)/16:2(9Z,12Z)) → 2 H+ + (9Z)-hexadecenoate + 3-beta-D-Galactosyl-sn-glycerol + (9Z,12Z)-hexadecadienoate (C16:2) in the chloroplast. Galactolipid acylhydrolase (MGDG)(16:1(9Z)/16:2(9Z,12Z)) (EC 3.1.1.26), encoded by 312027. Based on homology. Calcium-independent phospholipase A2-gamma; homology to AT1G61850, glycolipids MGDG and DGDG are the best substrates and to a less extend PG. Among the phospholipids, PG is by far the best substrate, followed by PI, PC, and PE with a sn-1 hydrolysis preference. Also accepts PA but with a sn-2 hydrolysis preference. Gene predicted to be plastid periplasm targeted (between ER and Plastid).
- UDP-alpha-D-galactose + 1,2-Diacyl-3-O-galactosyl-sn-glycerol(16:1(9Z)/16:1(9Z)) → H+ + UDP + Digalactosyl-diacylglycerol(16:1(9Z)/16:1(9Z)) in the chloroplast. UDP-galactose-dependent DGDG synthase(16:1(9Z)/16:1(9Z)) (EC 2.4.1.241), encoded by 303718. Based on homology. Restricted to values observed in literature (doi: 10.1111/pre.12015), (Journal of General Microbiology (1993), 139, 465-472), (DOI: 10.1016/S0031-9422(00)83880-7), (DOI: 10.1016/S0031-9422(97)01080-7) and http://dx.doi.org/10.1104/pp.114. 303718 may be periplastic targeted (between ER and Plastid).
- 1,2-Diacyl-3-O-galactosyl-sn-glycerol(16:1(9Z)/16:0) + 1,2-Diacyl-3-O-galactosyl-sn-glycerol(16:1(9Z)/16:1(9Z)) → 1,2-Diacyl-sn-glycerol(16:1(9Z)/16:0) + Digalactosyl-diacylglycerol(16:1(9Z)/16:1(9Z)) in the chloroplast. Galactolipid galactosyltransferase(16:1(9Z)/16:1(9Z)) (EC 2.4.1.184), encoded by 312047. Based on homology. Restricted to values observed in literature (doi: 10.1111/pre.12015), (Journal of General Microbiology (1993), 139, 465-472), (DOI: 10.1016/S0031-9422(00)83880-7), (DOI: 10.1016/S0031-9422(97)01080-7) and http://dx.doi.org/10.1104/pp.114. 312047 assessed to be periplastic targeted (between ER and Plastid).
- 2 1,2-Diacyl-3-O-galactosyl-sn-glycerol(16:1(9Z)/16:1(9Z)) → 1,2-Diacyl-sn-glycerol(16:1(9Z)/16:1(9Z)) + Digalactosyl-diacylglycerol(16:1(9Z)/16:1(9Z)) in the chloroplast. Galactolipid galactosyltransferase(16:1(9Z)/16:1(9Z)) (EC 2.4.1.184), encoded by 312047. Based on homology. Restricted to values observed in literature (doi: 10.1111/pre.12015), (Journal of General Microbiology (1993), 139, 465-472), (DOI: 10.1016/S0031-9422(00)83880-7), (DOI: 10.1016/S0031-9422(97)01080-7) and http://dx.doi.org/10.1104/pp.114. 312047 assessed to be periplastic targeted (between ER and Plastid).
- 1,2-Diacyl-3-O-galactosyl-sn-glycerol(16:1(9Z)/16:1(9Z)) + 1,2-Diacyl-3-O-galactosyl-sn-glycerol(18:1(9Z)/16:0) → 1,2-Diacyl-sn-glycerol(18:1(9Z)/16:0) + Digalactosyl-diacylglycerol(16:1(9Z)/16:1(9Z)) in the chloroplast. Galactolipid galactosyltransferase(16:1(9Z)/16:1(9Z)) (EC 2.4.1.184), encoded by 312047. Based on homology. Restricted to values observed in literature (doi: 10.1111/pre.12015), (Journal of General Microbiology (1993), 139, 465-472), (DOI: 10.1016/S0031-9422(00)83880-7), (DOI: 10.1016/S0031-9422(97)01080-7) and http://dx.doi.org/10.1104/pp.114. 312047 assessed to be periplastic targeted (between ER and Plastid).
- UDP-alpha-D-galactose + 1,2-Diacyl-sn-glycerol(18:1(9Z)/16:0) → H+ + UDP + 1,2-Diacyl-3-O-galactosyl-sn-glycerol(18:1(9Z)/16:0) in the chloroplast. Monogalactosyldiacylglycerol synthase(18:1(9Z)/16:0) (EC 2.4.1.46), encoded by (304454) or (301435) or (309038). Based on homology. 309038 localization is not definitive.
- 1,2-Diacyl-3-O-galactosyl-sn-glycerol(16:1(9Z)/16:0) + 1,2-Diacyl-3-O-galactosyl-sn-glycerol(18:1(9Z)/16:0) → 1,2-Diacyl-sn-glycerol(18:1(9Z)/16:0) + Digalactosyl-diacylglycerol(16:1(9Z)/16:0) in the chloroplast. Galactolipid galactosyltransferase(16:1(9Z)/16:0) (EC 2.4.1.184), encoded by 312047. Based on homology. Restricted to values observed in literature (doi: 10.1111/pre.12015), (Journal of General Microbiology (1993), 139, 465-472), (DOI: 10.1016/S0031-9422(00)83880-7), (DOI: 10.1016/S0031-9422(97)01080-7) and http://dx.doi.org/10.1104/pp.114. 312047 assessed to be periplastic targeted (between ER and Plastid).
- 1,2-Diacyl-3-O-galactosyl-sn-glycerol(18:1(9Z)/16:0) + 1,2-Diacyl-3-O-galactosyl-sn-glycerol(18:1(9Z)/16:1(9Z)) → 1,2-Diacyl-sn-glycerol(18:1(9Z)/16:0) + Digalactosyl-diacylglycerol(18:1(9Z)/16:1(9Z)) in the chloroplast. Galactolipid galactosyltransferase(18:1(9Z)/16:1(9Z)) (EC 2.4.1.184), encoded by 312047. Based on homology. Restricted to values observed in literature (doi: 10.1111/pre.12015), (Journal of General Microbiology (1993), 139, 465-472), (DOI: 10.1016/S0031-9422(00)83880-7), (DOI: 10.1016/S0031-9422(97)01080-7) and http://dx.doi.org/10.1104/pp.114. 312047 assessed to be periplastic targeted (between ER and Plastid).
- 1,2-Diacyl-3-O-galactosyl-sn-glycerol(18:1(9Z)/16:0) + 1,2-Diacyl-3-O-galactosyl-sn-glycerol(20:5(5Z,8Z,11Z,14Z,17Z)/16:0) → 1,2-Diacyl-sn-glycerol(18:1(9Z)/16:0) + Digalactosyl-diacylglycerol(20:5(5Z,8Z,11Z,14Z,17Z)/16:0) in the chloroplast. Galactolipid galactosyltransferase(20:5(5Z,8Z,11Z,14Z,17Z)/16:0) (EC 2.4.1.184), encoded by 312047. Based on homology. Restricted to values observed in literature (doi: 10.1111/pre.12015), (Journal of General Microbiology (1993), 139, 465-472), (DOI: 10.1016/S0031-9422(00)83880-7), (DOI: 10.1016/S0031-9422(97)01080-7) and http://dx.doi.org/10.1104/pp.114. 312047 assessed to be periplastic targeted (between ER and Plastid).
- 1,2-Diacyl-3-O-galactosyl-sn-glycerol(18:1(9Z)/16:0) + 1,2-Diacyl-3-O-galactosyl-sn-glycerol(20:5(5Z,8Z,11Z,14Z,17Z)/16:1(9Z)) → 1,2-Diacyl-sn-glycerol(18:1(9Z)/16:0) + Digalactosyl-diacylglycerol(20:5(5Z,8Z,11Z,14Z,17Z)/16:1(9Z)) in the chloroplast. Galactolipid galactosyltransferase(20:5(5Z,8Z,11Z,14Z,17Z)/16:1(9Z)) (EC 2.4.1.184), encoded by 312047. Based on homology. Restricted to values observed in literature (doi: 10.1111/pre.12015), (Journal of General Microbiology (1993), 139, 465-472), (DOI: 10.1016/S0031-9422(00)83880-7), (DOI: 10.1016/S0031-9422(97)01080-7) and http://dx.doi.org/10.1104/pp.114. 312047 assessed to be periplastic targeted (between ER and Plastid).
- 1,2-Diacyl-3-O-galactosyl-sn-glycerol(18:1(9Z)/16:0) + 1,2-Diacyl-3-O-galactosyl-sn-glycerol(18:1(9Z)/16:2(9Z,12Z)) → 1,2-Diacyl-sn-glycerol(18:1(9Z)/16:0) + Digalactosyl-diacylglycerol(18:1(9Z)/16:2(9Z,12Z)) in the chloroplast. Galactolipid galactosyltransferase(18:1(9Z)/16:2(9Z,12Z)) (EC 2.4.1.184), encoded by 312047. Based on homology. Restricted to values observed in literature (doi: 10.1111/pre.12015), (Journal of General Microbiology (1993), 139, 465-472), (DOI: 10.1016/S0031-9422(00)83880-7), (DOI: 10.1016/S0031-9422(97)01080-7) and http://dx.doi.org/10.1104/pp.114. 312047 assessed to be periplastic targeted (between ER and Plastid).
- 1,2-Diacyl-3-O-galactosyl-sn-glycerol(18:1(9Z)/16:0) + 1,2-Diacyl-3-O-galactosyl-sn-glycerol(20:5(5Z,8Z,11Z,14Z,17Z)/16:2(9Z,12Z)) → 1,2-Diacyl-sn-glycerol(18:1(9Z)/16:0) + Digalactosyl-diacylglycerol(20:5(5Z,8Z,11Z,14Z,17Z)/16:2(9Z,12Z)) in the chloroplast. Galactolipid galactosyltransferase(20:5(5Z,8Z,11Z,14Z,17Z)/16:2(9Z,12Z)) (EC 2.4.1.184), encoded by 312047. Based on homology. Restricted to values observed in literature (doi: 10.1111/pre.12015), (Journal of General Microbiology (1993), 139, 465-472), (DOI: 10.1016/S0031-9422(00)83880-7), (DOI: 10.1016/S0031-9422(97)01080-7) and http://dx.doi.org/10.1104/pp.114. 312047 assessed to be periplastic targeted (between ER and Plastid).
- 1,2-Diacyl-3-O-galactosyl-sn-glycerol(18:1(9Z)/16:0) + 1,2-Diacyl-3-O-galactosyl-sn-glycerol(18:1(9Z)/16:3(6Z,9Z,12Z)) → 1,2-Diacyl-sn-glycerol(18:1(9Z)/16:0) + Digalactosyl-diacylglycerol(18:1(9Z)/16:3(6Z,9Z,12Z)) in the chloroplast. Galactolipid galactosyltransferase(18:1(9Z)/16:3(6Z,9Z,12Z)) (EC 2.4.1.184), encoded by 312047. Based on homology. Restricted to values observed in literature (doi: 10.1111/pre.12015), (Journal of General Microbiology (1993), 139, 465-472), (DOI: 10.1016/S0031-9422(00)83880-7), (DOI: 10.1016/S0031-9422(97)01080-7) and http://dx.doi.org/10.1104/pp.114. 312047 assessed to be periplastic targeted (between ER and Plastid).
- 1,2-Diacyl-3-O-galactosyl-sn-glycerol(18:1(9Z)/16:0) + 1,2-Diacyl-3-O-galactosyl-sn-glycerol(20:5(5Z,8Z,11Z,14Z,17Z)/16:3(6Z,9Z,12Z)) → 1,2-Diacyl-sn-glycerol(18:1(9Z)/16:0) + Digalactosyl-diacylglycerol(20:5(5Z,8Z,11Z,14Z,17Z)/16:3(6Z,9Z,12Z)) in the chloroplast. Galactolipid galactosyltransferase(20:5(5Z,8Z,11Z,14Z,17Z)/16:3(6Z,9Z,12Z)) (EC 2.4.1.184), encoded by 312047. Based on homology. Restricted to values observed in literature (doi: 10.1111/pre.12015), (Journal of General Microbiology (1993), 139, 465-472), (DOI: 10.1016/S0031-9422(00)83880-7), (DOI: 10.1016/S0031-9422(97)01080-7) and http://dx.doi.org/10.1104/pp.114. 312047 assessed to be periplastic targeted (between ER and Plastid).
- 2 H2O + 1,2-Diacyl-3-O-galactosyl-sn-glycerol(18:1(9Z)/16:0) → 2 H+ + Hexadecanoate (C16:0) + (9Z)-octadecenoic acid (C18:1) + 3-beta-D-Galactosyl-sn-glycerol in the chloroplast. Galactolipid acylhydrolase (MGDG)(18:1(9Z)/16:0) (EC 3.1.1.26), encoded by 312027. Based on homology. Calcium-independent phospholipase A2-gamma; homology to AT1G61850, glycolipids MGDG and DGDG are the best substrates and to a less extend PG. Among the phospholipids, PG is by far the best substrate, followed by PI, PC, and PE with a sn-1 hydrolysis preference. Also accepts PA but with a sn-2 hydrolysis preference. Gene predicted to be plastid periplasm targeted (between ER and Plastid).
- 1,2-Diacyl-3-O-galactosyl-sn-glycerol(16:1(9Z)/16:1(9Z)) + 1,2-Diacyl-3-O-galactosyl-sn-glycerol(18:1(9Z)/16:1(9Z)) → 1,2-Diacyl-sn-glycerol(18:1(9Z)/16:1(9Z)) + Digalactosyl-diacylglycerol(16:1(9Z)/16:1(9Z)) in the chloroplast. Galactolipid galactosyltransferase(16:1(9Z)/16:1(9Z)) (EC 2.4.1.184), encoded by 312047. Based on homology. Restricted to values observed in literature (doi: 10.1111/pre.12015), (Journal of General Microbiology (1993), 139, 465-472), (DOI: 10.1016/S0031-9422(00)83880-7), (DOI: 10.1016/S0031-9422(97)01080-7) and http://dx.doi.org/10.1104/pp.114. 312047 assessed to be periplastic targeted (between ER and Plastid).
- UDP-alpha-D-galactose + 1,2-Diacyl-sn-glycerol(18:1(9Z)/16:1(9Z)) → H+ + UDP + 1,2-Diacyl-3-O-galactosyl-sn-glycerol(18:1(9Z)/16:1(9Z)) in the chloroplast. Monogalactosyldiacylglycerol synthase(18:1(9Z)/16:1(9Z)) (EC 2.4.1.46), encoded by (304454) or (301435) or (309038). Based on homology. 309038 localization is not definitive.
- 2 H+ + Oxygen + 2 Ferredoxin (reduced) [2Fe-2S] + 1,2-Diacyl-3-O-galactosyl-sn-glycerol(18:1(9Z)/16:1(9Z)) → 2 H2O + 2 Ferredoxin (oxidized) [2Fe-2S] + 1,2-Diacyl-3-O-galactosyl-sn-glycerol(18:1(9Z)/16:2(9Z,12Z)) in the chloroplast. Delta-12 desaturase (18:1(9Z)/16:2(9Z,12Z))(MGDG sn-2) (EC 1.14.19.2), encoded by 300552. Delta12 desaturation reaction in plastid FA biosynthesis. Highly specific for delta9 acyl-ACP FAs. Detailed info here: www.plantphysiol.org/cgi/doi/10.1104/pp.102.018317. Preferentially desaturates the fatty acid on the sn-2 position of MGDG based on lipid profiles in doi: 10.1111/pre.12015 and doi:http://dx.doi.org/10.1104/pp.114.
- 2 H+ + Oxygen + 2 Ferredoxin (reduced) [2Fe-2S] + 1,2-Diacyl-3-O-galactosyl-sn-glycerol(18:1(9Z)/16:2(9Z,12Z)) → 2 H2O + 2 Ferredoxin (oxidized) [2Fe-2S] + 1,2-Diacyl-3-O-galactosyl-sn-glycerol(18:1(9Z)/16:3(6Z,9Z,12Z)) in the chloroplast. Delta-6` desaturase (18:1(9Z)/16:3(6Z,9Z,12Z))(MGDG sn-2) (EC 1.14.19.2), encoded by 305685. Delta6 desaturation reaction in plastid FA biosynthesis to make HTA. Detailed info here: doi:10.1046/j.1432-1033.2002.03104.x. Localized it to the sn-2 position of MGDG based on the lack of desaturated 16:3(6Z,9Z,12Z) in the sn-1 position (doi: 10.1111/pre.12015)
- UDP-alpha-D-galactose + 1,2-Diacyl-3-O-galactosyl-sn-glycerol(18:1(9Z)/16:3(6Z,9Z,12Z)) → H+ + UDP + Digalactosyl-diacylglycerol(18:1(9Z)/16:3(6Z,9Z,12Z)) in the chloroplast. UDP-galactose-dependent DGDG synthase(18:1(9Z)/16:3(6Z,9Z,12Z)) (EC 2.4.1.241), encoded by 303718. Based on homology. Restricted to values observed in literature (doi: 10.1111/pre.12015), (Journal of General Microbiology (1993), 139, 465-472), (DOI: 10.1016/S0031-9422(00)83880-7), (DOI: 10.1016/S0031-9422(97)01080-7) and http://dx.doi.org/10.1104/pp.114. 303718 may be periplastic targeted (between ER and Plastid).
- 1,2-Diacyl-3-O-galactosyl-sn-glycerol(16:1(9Z)/16:0) + 1,2-Diacyl-3-O-galactosyl-sn-glycerol(18:1(9Z)/16:3(6Z,9Z,12Z)) → Digalactosyl-diacylglycerol(16:1(9Z)/16:0) + 1,2-Diacyl-sn-glycerol(18:1(9Z)/16:3(6Z,9Z,12Z)) in the chloroplast. Galactolipid galactosyltransferase(16:1(9Z)/16:0) (EC 2.4.1.184), encoded by 312047. Based on homology. Restricted to values observed in literature (doi: 10.1111/pre.12015), (Journal of General Microbiology (1993), 139, 465-472), (DOI: 10.1016/S0031-9422(00)83880-7), (DOI: 10.1016/S0031-9422(97)01080-7) and http://dx.doi.org/10.1104/pp.114. 312047 assessed to be periplastic targeted (between ER and Plastid).

Subsystem: Galactoglycerolipid metabolism